dTDP-L-rhamnose biosynthesis in an organism or community that the file does not name
Subsystem of MGYG000318321.gff (ParkinsonLab/ChickenGIT_modeling), a genome-scale metabolic model of an organism or community that the file does not name. It holds 10 reactions and 4 genes.

- Glucose-1-phosphate <=> D-glucose-6-phosphate in the cytosol. alpha-D-Glucose 1-phosphate 1,6-phosphomutase (EC 5.4.2.2, 2.7.5.1), encoded by MGYG000318321_4_19419_20987.
- Ribose 1-phosphate <=> ribose-5-phosphate in the cytosol. D-Ribose 1,5-phosphomutase (EC 5.4.2.2, 2.7.5.1), encoded by MGYG000318321_4_19419_20987.
- Glucose-1-phosphate + TTP <=> PPi + dTDPglucose in the cytosol. dTTP:alpha-D-glucose-1-phosphate thymidylyltransferase (EC 2.7.7.24), encoded by MGYG000318321_2_37468_38319.
- dTDPglucose => H2O + dTDP-4-oxo-6-deoxy-D-glucose in the cytosol. dTDPglucose 4,6-hydro-lyase (EC 4.2.1.46), encoded by MGYG000318321_2_36439_37422.
- dTDP-4-oxo-6-deoxy-D-glucose <=> dTDP-4-oxo-L-rhamnose in the cytosol. dTDP-4-dehydro-6-deoxy-D-glucose 3,5-epimerase (EC 5.1.3.13), no gene assigned.
- NADP + dTDP-rhamnose <=> H+ + NADPH + dTDP-4-oxo-L-rhamnose in the cytosol. dTDP-6-deoxy-L-mannose:NADP+ 4-oxidoreductase (EC 1.1.1.133), encoded by MGYG000318321_2_35594_36436.
- alpha-D-Hexose 1-phosphate <=> alpha-D-Hexose 6-phosphate in the cytosol. alpha-D-Hexose 1-phosphate 1,6-phosphomutase (EC 5.4.2.2, 2.7.5.1), encoded by MGYG000318321_4_19419_20987.
- NADP + GDP-L-rhamnose <=> H+ + NADPH + GDP-4-oxo-L-rhamnose in the cytosol. dTDP-6-deoxy-L-mannose:NADP+ 4-oxidoreductase (EC 1.1.1.133), encoded by MGYG000318321_2_35594_36436.
- Glucose-1-phosphate <=> beta-D-Glucose 6-phosphate in the cytosol. alpha-D-glucose 1,6-phosphomutase (EC 5.4.2.2, 2.7.5.1), encoded by MGYG000318321_4_19419_20987.
- Ribose 1-phosphate <=> alpha-D-Ribose 5-phosphate in the cytosol. D-Ribose 1,5-phosphomutase (EC 5.4.2.2, 2.7.5.1), encoded by MGYG000318321_4_19419_20987.

Genes: MGYG000318321_4_19419_20987, MGYG000318321_2_37468_38319, MGYG000318321_2_36439_37422, MGYG000318321_2_35594_36436